One subsystem of KBase model GCF_000242635.2, a genome-scale metabolic model of Solitalea canadensis DSM 3403: 9 reactions and 5 genes.
The model file names no subsystems; reactions are grouped by the subsystem or pathway that their identifiers have in BiGG, VMH, KEGG or MetaCyc, so a group may be only a fragment of its pathway.

reaction | equation | compartment | EC | gene rule | PMID
D-ribulose 5-phosphate formate-lyase (L-3,4-dihydroxybutan-2-one 4-phosphate-forming) | D-Ribulose5-phosphate => Formate + H+ + 3-4-dihydroxy-2-butanone4-phosphate | cytosol | 4.1.99.12 | SOLCA_RS01075 | -
5-amino-6-(D-ribitylamino)uracil butanedionetransferase | 4--1-D-Ribitylamino-5-aminouracil + 3-4-dihydroxy-2-butanone4-phosphate <=> 2 H2O + Phosphate + H+ + 6-7-Dimethyl-8--1-D-ribityllumazine | cytosol | 2.5.1.78 | SOLCA_RS21460 | -
6,7-Dimethyl-8-(1-D-ribityl)lumazine:6,7-dimethyl-8-(1-D-ribityl)lumazine 2,3-butanediyltransferase | H+ + 2 6-7-Dimethyl-8--1-D-ribityllumazine => Riboflavin + 4--1-D-Ribitylamino-5-aminouracil | cytosol | 2.5.1.9 | SOLCA_RS03370 | -
ATP:riboflavin 5'-phosphotransferase | ATP + Riboflavin <=> ADP + FMN + H+ | cytosol | 2.7.1.26 | SOLCA_RS14430 | -
ATP:FMN adenylyltransferase | ATP + FMN => PPi + FAD | cytosol | 2.7.7.2 | SOLCA_RS14430 | -
GTP 7,8-8,9-dihydrolase (diphosphate-forming) | 3 H2O + GTP => PPi + Formate + 3 H+ + 2,5-Diamino-6-(5'-phosphoribosylamino)-4-pyrimidineone | cytosol | 3.5.4.25 | SOLCA_RS01075 | -
2,5-Diamino-6-hydroxy-4-(5-phosphoribosylamino)-pyrimidine 2-aminohydrolase | H2O + H+ + 2,5-Diamino-6-(5'-phosphoribosylamino)-4-pyrimidineone => NH3 + 5-Amino-6--5-phosphoribosylaminouracil | cytosol | 3.5.4.26 | SOLCA_RS09055 | -
5-amino-6-(5-phosphoribitylamino)uracil:NADP+ 1'-oxidoreductase | NADP + 5-Amino-6--5-phosphoribitylaminouracil <=> NADPH + H+ + 5-Amino-6--5-phosphoribosylaminouracil | cytosol | 1.1.1.193 | SOLCA_RS09055 | -
pyrimidine phosphatase | H2O + 5-Amino-6--5-phosphoribitylaminouracil => Phosphate + 4--1-D-Ribitylamino-5-aminouracil | cytosol | 3.1.3.-, 3.1.3.104 | - | -

Subsystem: Riboflavin metabolism